Model Exported from COBRA Toolbox (duartetorreserick/Genome-scale_metabolic_reconstruction): Galactose metabolism
Organism: an organism or community that the file does not name
3 reactions and 9 genes.
The model file names no subsystems; reactions are grouped by the subsystem or pathway that their identifiers have in BiGG, VMH, KEGG or MetaCyc, so a group may be only a fragment of its pathway.

reaction | equation | compartment | EC | gene rule | PMID
_2.4.1.67-RXN: 2.4.1.67-RXN | raffinose + galactinol -> stachyose + myo-inositol | cytosol | 2.4.1.67 | G_PHVUL.001G214300 [PHVUL.001G214300] | -
_2.4.1.123-RXN: 2.4.1.123-RXN | UDP-alpha-D-galactose + myo-inositol -> H+ + UDP + galactinol | cytosol | 2.4.1.123 | G_PHVUL.007G203400 [PHVUL.007G203400] or G_PHVUL.001G215300 [PHVUL.001G215300] or G_PHVUL.001G223700 [PHVUL.001G223700] | -
_2.4.1.82-RXN: 2.4.1.82-RXN | sucrose + galactinol -> raffinose + myo-inositol | cytosol | 2.4.1.82 | G_PHVUL.003G168800 [PHVUL.003G168800] or G_PHVUL.009G171600 [PHVUL.009G171600] or G_PHVUL.009G175400 [PHVUL.009G175400] or G_PHVUL.004G007100 [PHVUL.004G007100] or G_PHVUL.007G253200 [PHVUL.007G253200] | -

Genes: G_PHVUL.001G214300, G_PHVUL.007G203400, G_PHVUL.001G215300, G_PHVUL.001G223700, G_PHVUL.003G168800, G_PHVUL.009G171600, G_PHVUL.009G175400, G_PHVUL.004G007100, G_PHVUL.007G253200